Lipopolysaccharide biosynthesis in Halanaerobium praevalens (strain ATCC 33744 / DSM 2228 / GSL)
Subsystem of Path2Models BMID000000142383, a genome-scale metabolic model of Halanaerobium praevalens (strain ATCC 33744 / DSM 2228 / GSL). It holds 11 reactions and 10 genes.
The model assigns no subsystems; reactions are grouped by the KEGG pathway of their KEGG reaction, so a group may be only a fragment of its pathway. Arrows are two-way because the pipeline did not curate directions.

- (KDO)2-(lauroyl)-lipid IVA + holo-[acyl-carrier protein] <=> a dodecanoyl-[acp] + (KDO)2-lipid IVA in the intracellular. R05146 (EC 2.3.1.-), encoded by Hprae_0257.
- H(+) + CMP + (KDO)2-lipid IVA <=> (KDO)-lipid IVA + CMP-3-deoxy-D-manno-octulosonate in the intracellular. CMP-3-deoxy-D-manno-oct-2-ulosonate:(KDO)-lipid IVA 3-deoxy-D-manno-oct-2-ulosonate transferase (EC 2.4.99.13), encoded by Hprae_0258.
- H(+) + diphosphate(3-) + CMP-3-deoxy-D-manno-octulosonate <=> CTP(3-) + 3-deoxy-D-manno-octulosonate in the intracellular. CTP:3-deoxy-D-manno-octulosonate cytidylyltransferase (EC 2.7.7.38), encoded by Hprae_0254.
- phosphate + 3-deoxy-D-manno-octulosonate <=> 8-phosphonato-3-deoxy-D-manno-oct-2-ulosonate(3-) + H2O in the intracellular. 3-Deoxy-D-manno-octulosonate-8-phosphate 8-phosphohydrolase (EC 3.1.3.45), encoded by Hprae_1789.
- D-arabinose 5-phosphate + H2O + phosphoenolpyruvate <=> 8-phosphonato-3-deoxy-D-manno-oct-2-ulosonate(3-) + phosphate in the intracellular. phosphoenolpyruvate:D-arabinose-5-phosphate C-(1-carboxyvinyl)transferase (phosphate-hydrolysing, 2-carboxy-2-oxoethyl-forming) (EC 2.5.1.55, 4.1.2.16), encoded by Hprae_0255.
- H(+) + (KDO)-lipid IVA + CMP <=> lipid IVA(4-) + CMP-3-deoxy-D-manno-octulosonate in the intracellular. CMP-3-deoxy-D-manno-oct-2-ulosonate:lipid IVA 3-deoxy-D-manno-oct-2-ulosonate transferase (EC 2.4.99.12), encoded by Hprae_0258.
- H(+) + lipid IVA(4-) + ADP <=> lipid A disaccharide + ATP in the intracellular. ATP:2,3,2',3'-tetrakis(3-hydroxytetradecanoyl)-D-glucosaminyl-beta-D-1,6-glucosaminyl-alpha-phosphate 4-O'-phosphotransferase (EC 2.7.1.130), encoded by Hprae_0253.
- H(+) + lipid A disaccharide + UDP <=> UDP-2,3-bis(3-hydroxytetradecanoyl)-D-glucosamine(2-) + lipid X(2-) in the intracellular. UDP-2,3-bis(3-hydroxytetradecanoyl)glucosamine:2,3-bis-(3-hydroxytetradecanoyl)-alpha-D-glucosaminyl-1-phosphate 2,3-bis(3-hydroxytetradecanoyl)-glucosaminyltransferase (EC 2.4.1.182), encoded by Hprae_1941.
- UDP-2,3-bis(3-hydroxytetradecanoyl)-D-glucosamine(2-) + holo-[acyl-carrier protein] <=> (3R)-3-Hydroxytetradecanoyl-[acyl-carrier protein] + UDP-3-O-[(3R)-3-hydroxytetradecanoyl]-D-glucosamine(1-) in the intracellular. (3R)-3-hydroxymyristoyl-[acyl-carrier protein]:UDP-3-O-[(3R)-3-hydroxymyristoyl]-alpha-D-glucosamine N-acetyltransferase (EC 2.3.1.191), encoded by Hprae_1946.
- UDP-3-O-[(3R)-3-hydroxytetradecanoyl]-N-acetyl-alpha-D-glucosamine + holo-[acyl-carrier protein] <=> (3R)-3-Hydroxytetradecanoyl-[acyl-carrier protein] + UDP-N-acetyl-alpha-D-glucosamine(2-) in the intracellular. (R)-3-Hydroxytetradecanoly-[acyl-carrier-protein]:UDP-N-acetyl-glucosamine 3-O-(3-hydroxytetradecanoyl)transferase (EC 2.3.1.129), encoded by Hprae_1943.
- H2O + UDP-3-O-[(3R)-3-hydroxytetradecanoyl]-N-acetyl-alpha-D-glucosamine <=> UDP-3-O-[(3R)-3-hydroxytetradecanoyl]-D-glucosamine(1-) + acetate in the intracellular. UDP-3-O-[(3R)-3-hydroxymyristoyl]-N-acetylglucosamine amidohydrolase (EC 3.5.1.108), encoded by Hprae_1945.

Genes: Hprae_0254, Hprae_1789, Hprae_0253, Hprae_1941, Hprae_0257, Hprae_0258, Hprae_0255, Hprae_1946, Hprae_1945, Hprae_1943